Lipoic acid metabolism - Enterobacteriaceae bacterium ENNIH2
KEGG pathway ebc00785
Organism: Enterobacteriaceae bacterium ENNIH2 (Prokaryotes > Bacteria > Enterobacteria > unclassified Enterobacteriaceae)
The steps and any description are KEGG's general ones. This genome's genes are matched to them by orthology.
Only part of this genome's gene assignments is listed here.
Class: Metabolism > Metabolism of cofactors and vitamins

Pyruvate oxidation, pyruvate => acetyl-CoA (module M00307, complete in this genome):
1) Pyruvate + Thiamin diphosphate => 2-(alpha-Hydroxyethyl)thiamine diphosphate. Pyruvate + Thiamin diphosphate <=> 2-(alpha-Hydroxyethyl)thiamine diphosphate + CO2 (R00014, EC 1.2.4.1). Catalysed by pyruvate dehydrogenase E1 component: aceE (C2U52_02795).
2) 2-(alpha-Hydroxyethyl)thiamine diphosphate + Enzyme N6-(lipoyl)lysine <=> [Dihydrolipoyllysine-residue acetyltransferase] S-acetyldihydrolipoyllysine + Thiamin diphosphate (R03270, EC 1.2.4.1). Catalysed by pyruvate dehydrogenase E1 component: aceE.
3) [Dihydrolipoyllysine-residue acetyltransferase] S-acetyldihydrolipoyllysine => Acetyl-CoA + Enzyme N6-(dihydrolipoyl)lysine. Acetyl-CoA + Enzyme N6-(dihydrolipoyl)lysine <=> CoA + [Dihydrolipoyllysine-residue acetyltransferase] S-acetyldihydrolipoyllysine (R02569, EC 2.3.1.12). Catalysed by pyruvate dehydrogenase E2 component (dihydrolipoyllysine-residue acetyltransferase): aceF (C2U52_02790).
* Alternative to steps 1-3: Pyruvate => Acetyl-CoA. Pyruvate + CoA + NAD+ <=> Acetyl-CoA + CO2 + NADH + H+ (R00209, EC 1.2.1.104). Catalysed by pyruvate dehydrogenase E1 component: aceE; dihydrolipoyl dehydrogenase: lpdA (C2U52_02785); pyruvate dehydrogenase E2 component (dihydrolipoyllysine-residue acetyltransferase): aceF. Alternatively: 2 Reduced ferredoxin + Acetyl-CoA + CO2 + 2 H+ <=> 2 Oxidized ferredoxin + Pyruvate + CoA (R01196, EC 1.2.7.1). Catalysed by pyruvate-ferredoxin/flavodoxin oxidoreductase: nifJ (C2U52_22740), nifJ (C2U52_23780). Alternatively: Pyruvate + CoA + Oxidized flavodoxin <=> Acetyl-CoA + CO2 + Reduced flavodoxin (R10866, EC 1.2.8.1). Catalysed by pyruvate-ferredoxin/flavodoxin oxidoreductase: nifJ.
4) Enzyme N6-(dihydrolipoyl)lysine <=> Enzyme N6-(lipoyl)lysine. Enzyme N6-(dihydrolipoyl)lysine + NAD+ <=> Enzyme N6-(lipoyl)lysine + NADH + H+ (R07618, EC 1.8.1.4). Catalysed by dihydrolipoyl dehydrogenase: lpdA.

Lipoic acid biosynthesis, plants and bacteria, octanoyl-ACP => dihydrolipoyl-E2/H (module M00881, complete in this genome):
1) Octanoyl-[acp] => [Lipoyl-carrier protein E2]-N6-octanoyl-L-lysine. Octanoyl-[acp] + Lipoyl-carrier protein E2 <=> [Lipoyl-carrier protein E2]-N6-octanoyl-L-lysine + Acyl-carrier protein (R12427, EC 2.3.1.181). Catalysed by lipoyl(octanoyl) transferase: C2U52_28995.
2) [Lipoyl-carrier protein E2]-N6-octanoyl-L-lysine => Enzyme N6-(dihydrolipoyl)lysine. [Lipoyl-carrier protein E2]-N6-octanoyl-L-lysine + [Fe-S] cluster scaffold protein carrying a [4Fe-4S]2+ cluster + 2 S-Adenosyl-L-methionine + 2 Reduced [2Fe-2S] ferredoxin + 8 H+ <=> Enzyme N6-(dihydrolipoyl)lysine + [Fe-S] cluster scaffold protein + 2 Hydrogen sulfide + 4 Fe2+ + 2 L-Methionine + 2 5'-Deoxyadenosine + 2 Oxidized [2Fe-2S] ferredoxin (R12423, EC 2.8.1.8). Catalysed by lipoyl synthase: lipA (C2U52_29005).
3) From the substrate of step 1: Octanoyl-[acp] => [Glycine cleavage system H]-N6-octanoyl-L-lysine. Octanoyl-[acp] + Glycine cleavage system H <=> [Glycine cleavage system H]-N6-octanoyl-L-lysine + Acyl-carrier protein (R12428, EC 2.3.1.181). Catalysed by lipoyl(octanoyl) transferase: C2U52_28995.
4) [Glycine cleavage system H]-N6-octanoyl-L-lysine => Dihydrolipoylprotein. [Glycine cleavage system H]-N6-octanoyl-L-lysine + [Fe-S] cluster scaffold protein carrying a [4Fe-4S]2+ cluster + 2 S-Adenosyl-L-methionine + 2 Reduced [2Fe-2S] ferredoxin + 8 H+ <=> Dihydrolipoylprotein + [Fe-S] cluster scaffold protein + 2 Hydrogen sulfide + 4 Fe2+ + 2 L-Methionine + 2 5'-Deoxyadenosine + 2 Oxidized [2Fe-2S] ferredoxin (R12424, EC 2.8.1.8). Catalysed by lipoyl synthase: lipA.

Glycine cleavage system (module M00621, complete in this genome):
1) Glycine + Lipoylprotein <=> [Protein]-S8-aminomethyldihydrolipoyllysine + CO2 (R03425, EC 1.4.4.2). Catalysed by glycine cleavage system P protein (glycine dehydrogenase): C2U52_13730.
2) [Protein]-S8-aminomethyldihydrolipoyllysine + Tetrahydrofolate <=> Dihydrolipoylprotein + 5,10-Methylenetetrahydrofolate + Ammonia (R04125, EC 2.1.2.10). Catalysed by glycine cleavage system T protein (aminomethyltransferase): gcvT (C2U52_13720).
3) Dihydrolipoylprotein <=> Lipoylprotein. Dihydrolipoylprotein + NAD+ <=> Lipoylprotein + NADH + H+ (R03815, EC 1.8.1.4). Catalysed by dihydrolipoyl dehydrogenase: lpdA.
4) From the substrate of step 2: Glycine + Tetrahydrofolate => Ammonia + 5,10-Methylenetetrahydrofolate. Glycine + Tetrahydrofolate + NAD+ <=> 5,10-Methylenetetrahydrofolate + Ammonia + CO2 + NADH + H+ (R01221, EC 1.4.1.27). Catalysed by glycine cleavage system P protein (glycine dehydrogenase): C2U52_13730; dihydrolipoyl dehydrogenase: lpdA; glycine cleavage system T protein (aminomethyltransferase): gcvT; glycine cleavage system H protein: gcvH (C2U52_13725).

Further reactions:
* 2-Oxoglutarate + Thiamin diphosphate => 3-Carboxy-1-hydroxypropyl-ThPP. 2-Oxoglutarate + Thiamin diphosphate <=> 3-Carboxy-1-hydroxypropyl-ThPP + CO2 (R00621, EC 1.2.4.2). Catalysed by 2-oxoglutarate dehydrogenase E1 component: C2U52_28640.
* 3-Carboxy-1-hydroxypropyl-ThPP + Enzyme N6-(lipoyl)lysine <=> [Dihydrolipoyllysine-residue succinyltransferase] S-succinyldihydrolipoyllysine + Thiamin diphosphate (R03316, EC 1.2.4.2). Catalysed by 2-oxoglutarate dehydrogenase E1 component: C2U52_28640.
* [Dihydrolipoyllysine-residue succinyltransferase] S-glutaryldihydrolipoyllysine => Enzyme N6-(dihydrolipoyl)lysine + Glutaryl-CoA. Glutaryl-CoA + Enzyme N6-(dihydrolipoyl)lysine <=> CoA + [Dihydrolipoyllysine-residue succinyltransferase] S-glutaryldihydrolipoyllysine (R02571, EC 2.3.1.61). Catalysed by 2-oxoglutarate dehydrogenase E2 component (dihydrolipoamide succinyltransferase): C2U52_28635.
* [Dihydrolipoyllysine-residue succinyltransferase] S-succinyldihydrolipoyllysine => Succinyl-CoA + Enzyme N6-(dihydrolipoyl)lysine. Succinyl-CoA + Enzyme N6-(dihydrolipoyl)lysine <=> CoA + [Dihydrolipoyllysine-residue succinyltransferase] S-succinyldihydrolipoyllysine (R02570, EC 2.3.1.61). Catalysed by 2-oxoglutarate dehydrogenase E2 component (dihydrolipoamide succinyltransferase): C2U52_28635.
* (R)-Lipoate => Lipoyl-AMP. ATP + (R)-Lipoate <=> Diphosphate + Lipoyl-AMP (R07770, EC 6.3.1.20). Catalysed by lipoate---protein ligase: lplA (C2U52_03540).
* Octanoic acid => [Lipoyl-carrier protein E2]-N6-octanoyl-L-lysine. ATP + Octanoic acid + Lipoyl-carrier protein E2 <=> [Lipoyl-carrier protein E2]-N6-octanoyl-L-lysine + AMP + Diphosphate (R12429, EC 6.3.1.20). Catalysed by lipoate---protein ligase: lplA.
* (R)-Lipoate => Lipoylprotein. ATP + (R)-Lipoate + Glycine cleavage system H <=> Lipoylprotein + AMP + Diphosphate (R12433, EC 6.3.1.20). Catalysed by lipoate---protein ligase: lplA.
* Dihydrolipoate => Dihydrolipoyl-AMP. ATP + Dihydrolipoate <=> Dihydrolipoyl-AMP + Diphosphate (R12434). Catalysed by lipoate---protein ligase: lplA.
* (R)-Lipoate => Enzyme N6-(lipoyl)lysine. ATP + (R)-Lipoate + Lipoyl-carrier protein E2 <=> Enzyme N6-(lipoyl)lysine + AMP + Diphosphate (R12449, EC 6.3.1.20). Catalysed by lipoate---protein ligase: lplA.

Modules complete in this genome:
* Glycine cleavage system (M00621)
* Pyruvate oxidation, pyruvate => acetyl-CoA (M00307)
* Lipoic acid biosynthesis, plants and bacteria, octanoyl-ACP => dihydrolipoyl-E2/H (M00881)
